Fatty acid oxidation in Saccharomyces cerevisiae S288C
Subsystem of iMM904SL (BioSystemsUM/MEWpy), a genome-scale metabolic model of Saccharomyces cerevisiae S288C. It holds 3 reactions and 2 genes.
The model file names no subsystems; reactions are grouped by the subsystem or pathway that their identifiers have in BiGG, VMH, KEGG or MetaCyc, so a group may be only a fragment of its pathway.

1. FA120ACPH, EC 3.1.2.14
   Dodecanoyl ACP n C120ACP + H2O <=> acyl carrier protein + Dodecanoate n C120 + H  (cytoplasm)
   Genes: FAS1 and FAS2

2. FA161ACPH, EC 3.1.2.14
   H2O + cis hexadec 9 enoyl acyl carrier protein n C161 <=> acyl carrier protein + Hexadecenoate n C161 + H  (cytoplasm)
   Genes: FAS1 and FAS2

3. FA160ACPH, EC 3.1.2.14
   Palmitoyl ACP n C160ACP + H2O <=> acyl carrier protein + Hexadecanoate n C160 + H  (cytoplasm)
   Genes: FAS1 and FAS2